Generated by homology with MetaCyc database (JunGeng/Microbiota-D3): L-lysine biosynthesis VI
Organism: Lactobacillus johnsonii ATCC 33200
5 reactions and 5 genes.

- L-aspartate 4-semialdehyde + pyruvate => (2S,4S)-4-hydroxy-2,3,4,5-tetrahydrodipicolinate + H+ + H2O in the system. 4-hydroxy-tetrahydrodipicolinate synthase (EC 4.3.3.7), encoded by WP_004894674.1. PMID 20503968.
- (2S,4S)-4-hydroxy-2,3,4,5-tetrahydrodipicolinate + NADH-P-OR-NOP + H+ => (S)-2,3,4,5-tetrahydrodipicolinate + NAD(P)+ + H2O in the system. 4-hydroxy-tetrahydrodipicolinate reductase (EC 1.17.1.8), encoded by WP_004894675.1. PMID 4378965.
- meso-diaminopimelate + H+ => CO2 + L-lysine in the system. diaminopimelate decarboxylase (EC 4.1.1.20), encoded by WP_004894667.1.
- ATP + L-aspartate => ADP + L-aspartyl-4-phosphate in the system. aspartate kinase;aspartokinase (EC 2.7.2.4), encoded by WP_004894666.1.
- L-aspartate 4-semialdehyde + NADP+ + phosphate <=> L-aspartyl-4-phosphate + NADPH + H+ in the system. aspartate semialdehyde dehydrogenase;aspartate-beta-semialdehyde dehydrogenase;aspartate-semialdehyde dehydrogenase (EC 1.2.1.11), encoded by WP_004894679.1.

Genes: WP_004894674.1, WP_004894667.1, WP_004894675.1, WP_004894666.1, WP_004894679.1